Pathway: Biosynthesis of cofactors - Streptomyces globosus (part 2 of 2)
KEGG pathway sgz01240
Organism: Streptomyces globosus (Prokaryotes > Bacteria > Actinomycetota > Streptomyces)
Genes are placed on KEGG's reference pathway by orthology. The organism may not use every step.

## Riboflavin biosynthesis, plants and bacteria, GTP => riboflavin/FMN/FAD (module M00125, partly present)
6) 5-Amino-6-(1-D-ribitylamino)uracil + L-3,4-Dihydroxybutan-2-one 4-phosphate => 6,7-Dimethyl-8-(D-ribityl)lumazine. 5-Amino-6-(1-D-ribitylamino)uracil + L-3,4-Dihydroxybutan-2-one 4-phosphate <=> 6,7-Dimethyl-8-(D-ribityl)lumazine + 2 H2O + Orthophosphate (R04457, EC 2.5.1.78). Catalysed by 6,7-dimethyl-8-ribityllumazine synthase: C0216_20595.
7) 6,7-Dimethyl-8-(D-ribityl)lumazine => Riboflavin. 2 6,7-Dimethyl-8-(D-ribityl)lumazine <=> Riboflavin + 5-Amino-6-(1-D-ribitylamino)uracil (R00066, EC 2.5.1.9). Catalysed by riboflavin synthase: C0216_20610.
8) Riboflavin => FMN. ATP + Riboflavin <=> ADP + FMN (R00549, EC 2.7.1.26). Catalysed by riboflavin kinase / FMN adenylyltransferase: C0216_07140.
9) FMN => FAD. ATP + FMN <=> Diphosphate + FAD (R00161, EC 2.7.7.2). Catalysed by riboflavin kinase / FMN adenylyltransferase: C0216_07140.

## De novo pyrimidine biosynthesis, glutamine (+ PRPP) => UMP (module M00051, partly present)
1) L-Glutamine => Carbamoyl phosphate. 2 ATP + L-Glutamine + HCO3- + H2O <=> 2 ADP + Orthophosphate + L-Glutamate + Carbamoyl phosphate (R00575, EC 6.3.5.5). Catalysed by carbamoyl-phosphate synthase large subunit: carB (C0216_20805); carbamoyl-phosphate synthase small subunit: C0216_20810.
2) Carbamoyl phosphate => N-Carbamoyl-L-aspartate. Carbamoyl phosphate + L-Aspartate <=> Orthophosphate + N-Carbamoyl-L-aspartate (R01397, EC 2.1.3.2). Catalysed by aspartate carbamoyltransferase catalytic subunit: C0216_20825.
3) N-Carbamoyl-L-aspartate => (S)-Dihydroorotate. (S)-Dihydroorotate + H2O <=> N-Carbamoyl-L-aspartate (R01993, EC 3.5.2.3). Catalysed by dihydroorotase: C0216_20820.
4) (S)-Dihydroorotate => Orotate. (S)-Dihydroorotate + Quinone <=> Orotate + Hydroquinone (R01868, EC 1.3.5.2). Catalysed by dihydroorotate dehydrogenase: C0216_20800.
5) Orotate + 5-Phospho-alpha-D-ribose 1-diphosphate => Orotidine 5'-phosphate. Orotidine 5'-phosphate + Diphosphate <=> Orotate + 5-Phospho-alpha-D-ribose 1-diphosphate (R01870, EC 2.4.2.10). Catalysed by orotate phosphoribosyltransferase: C0216_01220.
6) Orotidine 5'-phosphate => UMP. Orotidine 5'-phosphate <=> UMP + CO2 (R00965, EC 4.1.1.23). Catalysed by orotidine-5'-phosphate decarboxylase: pyrF (C0216_20795).

## NAD biosynthesis, tryptophan => quinolinate => NAD (module M00912, partly present)
1) L-Tryptophan => L-Formylkynurenine. L-Tryptophan + Oxygen <=> L-Formylkynurenine (R00678, EC 1.13.11.11). Catalysed by tryptophan 2,3-dioxygenase: kynA (C0216_01240).
2) L-Formylkynurenine => L-Kynurenine. Reaction R01959. No gene is listed for this step.
3) L-Kynurenine => 3-Hydroxy-L-kynurenine. Reaction R01960. No gene is listed for this step.
4) 3-Hydroxy-L-kynurenine => 3-Hydroxyanthranilate. 3-Hydroxy-L-kynurenine + H2O <=> 3-Hydroxyanthranilate + L-Alanine (R02668, EC 3.7.1.3). Catalysed by kynureninase: kynU (C0216_01245).
5) 3-Hydroxyanthranilate => 2-Amino-3-carboxymuconate semialdehyde. Reaction R02665. No gene is listed for this step.
6) 2-Amino-3-carboxymuconate semialdehyde => Quinolinate. Quinolinate + H2O <=> 2-Amino-3-carboxymuconate semialdehyde (R04293). Non-enzymatic.
7) Quinolinate => Nicotinate D-ribonucleotide. Reaction R03348 (C0216_01880), as in step 3 of module M00115.
8) Nicotinate D-ribonucleotide => Deamino-NAD+. Reaction R03005 (C0216_25395), as in step 4 of module M00115.
9) Deamino-NAD+ => NAD+. Reaction R00189 (C0216_17045), as in step 5 of module M00115. Alternatively: Reaction R00257 (C0216_24350), as in step 5 of module M00115.

## Thiamine biosynthesis, prokaryotes, AIR (+ DXP/glycine) => TMP/TPP (module M00895, partly present)
1) Sulfur-carrier protein => Adenylyl-[sulfur-carrier protein]. Reaction R07459. No gene is listed for this step.
2) Adenylyl-[sulfur-carrier protein] => Thiocarboxy-[sulfur-carrier protein]. Reaction R07461. No gene is listed for this step.
3) New starting compound: Glycine => Iminoglycine. Glycine + Oxygen <=> Iminoglycine + Hydrogen peroxide (R07463, EC 1.4.3.19). Catalysed by glycine oxidase: thiO (C0216_23585).
4) 1-Deoxy-D-xylulose 5-phosphate + Iminoglycine + Thiocarboxy-[sulfur-carrier protein] => 2-[(2R,5Z)-2-Carboxy-4-methylthiazol-5(2H)-ylidene]ethyl phosphate. 1-Deoxy-D-xylulose 5-phosphate + Iminoglycine + Thiocarboxy-[sulfur-carrier protein] <=> 2-[(2R,5Z)-2-Carboxy-4-methylthiazol-5(2H)-ylidene]ethyl phosphate + Sulfur-carrier protein + 2 H2O (R10247, EC 2.8.1.10). Catalysed by thiazole synthase: C0216_23595.
5) 2-[(2R,5Z)-2-Carboxy-4-methylthiazol-5(2H)-ylidene]ethyl phosphate => 2-(2-Carboxy-4-methylthiazol-5-yl)ethyl phosphate. Reaction R09977. No gene is listed for this step.
6) New starting compound: Aminoimidazole ribotide => 4-Amino-2-methyl-5-(phosphooxymethyl)pyrimidine. Aminoimidazole ribotide + S-Adenosyl-L-methionine <=> 4-Amino-2-methyl-5-(phosphooxymethyl)pyrimidine + 5'-Deoxyadenosine + L-Methionine + Formate + CO (R03472, EC 4.1.99.17). Catalysed by phosphomethylpyrimidine synthase: C0216_30330.
7) 4-Amino-2-methyl-5-(phosphooxymethyl)pyrimidine => 4-Amino-5-hydroxymethyl-2-methylpyrimidine diphosphate. ATP + 4-Amino-2-methyl-5-(phosphooxymethyl)pyrimidine <=> ADP + 4-Amino-5-hydroxymethyl-2-methylpyrimidine diphosphate (R04509, EC 2.7.4.7). Catalysed by hydroxymethylpyrimidine/phosphomethylpyrimidine kinase: thiD (C0216_06600).
8) 4-Amino-5-hydroxymethyl-2-methylpyrimidine diphosphate + 2-(2-Carboxy-4-methylthiazol-5-yl)ethyl phosphate => Thiamin monophosphate. 4-Amino-5-hydroxymethyl-2-methylpyrimidine diphosphate + 2-(2-Carboxy-4-methylthiazol-5-yl)ethyl phosphate <=> Thiamin monophosphate + Diphosphate + CO2 (R10712, EC 2.5.1.3). Catalysed by thiamine-phosphate pyrophosphorylase: C0216_23570.
9) Thiamin monophosphate => Thiamin diphosphate. ATP + Thiamin monophosphate <=> ADP + Thiamin diphosphate (R00617, EC 2.7.4.16). Catalysed by thiamine-monophosphate kinase: C0216_06595.

## Molybdenum cofactor biosynthesis, GTP => molybdenum cofactor (module M00880, partly present)
1) GTP => (8S)-3',8-Cyclo-7,8-dihydroguanosine 5'-triphosphate. GTP + S-Adenosyl-L-methionine + Reduced acceptor <=> (8S)-3',8-Cyclo-7,8-dihydroguanosine 5'-triphosphate + 5'-Deoxyadenosine + L-Methionine + Acceptor (R09394, EC 4.1.99.22). Catalysed by GTP 3',8-cyclase: C0216_22400.
2) (8S)-3',8-Cyclo-7,8-dihydroguanosine 5'-triphosphate => Precursor Z. (8S)-3',8-Cyclo-7,8-dihydroguanosine 5'-triphosphate + H2O <=> Precursor Z + Diphosphate (R11372, EC 4.6.1.17). Catalysed by cyclic pyranopterin monophosphate synthase: moaC (C0216_27730).
3) Precursor Z => Molybdopterin. Precursor Z + 2 Thiocarboxy-[sulfur-carrier protein] <=> Molybdopterin + 2 Sulfur-carrier protein (R09395, EC 2.8.1.12). Catalysed by molybdopterin synthase catalytic subunit: C0216_04910.
4) Molybdopterin => Adenylated molybdopterin. Reaction R09726. No gene is listed for this step.
5) Adenylated molybdopterin => Molybdoenzyme molybdenum cofactor. Adenylated molybdopterin + Molybdate <=> Molybdoenzyme molybdenum cofactor + AMP + H2O (R09735, EC 2.10.1.1). Catalysed by molybdopterin molybdotransferase: C0216_00290, C0216_27735.

## C1-unit interconversion, prokaryotes (module M00140, partly present)
1) Tetrahydrofolate => 5,10-Methylenetetrahydrofolate. 5,10-Methylenetetrahydrofolate + Glycine + H2O <=> Tetrahydrofolate + L-Serine (R00945, EC 2.1.2.1). Catalysed by glycine hydroxymethyltransferase: glyA (C0216_03470), C0216_05645, C0216_06150.
2) 5,10-Methylenetetrahydrofolate <=> 5,10-Methenyltetrahydrofolate. 5,10-Methylenetetrahydrofolate + NADP+ <=> 5,10-Methenyltetrahydrofolate + NADPH (R01220, EC 1.5.1.5). Catalysed by methylenetetrahydrofolate dehydrogenase (NADP+) / methenyltetrahydrofolate cyclohydrolase: C0216_03420, C0216_10340.
3) 5,10-Methenyltetrahydrofolate <=> 10-Formyltetrahydrofolate. 5,10-Methenyltetrahydrofolate + H2O <=> 10-Formyltetrahydrofolate + H+ (R01655, EC 3.5.4.9). Catalysed by methylenetetrahydrofolate dehydrogenase (NADP+) / methenyltetrahydrofolate cyclohydrolase: C0216_03420, C0216_10340.
4) 10-Formyltetrahydrofolate => Tetrahydrofolate. Reaction R00943. No gene is listed for this step.

## Further reactions
Cobalt-sirohydrochlorin => Cobalt-factor III. Cobalt-sirohydrochlorin + S-Adenosyl-L-methionine <=> Cobalt-factor III + S-Adenosyl-L-homocysteine (R05808, EC 2.1.1.151). Catalysed by precorrin-2 C20-methyltransferase / precorrin-3B C17-methyltransferase: C0216_09510.
Cobalt-precorrin 4 => Cobalt-precorrin 5A. Cobalt-precorrin 4 + S-Adenosyl-L-methionine <=> Cobalt-precorrin 5A + S-Adenosyl-L-homocysteine (R05810, EC 2.1.1.271). Catalysed by precorrin-4/cobalt-precorrin-4 C11-methyltransferase: cobM.
Cobalt-precorrin 6 => Cobalt-dihydro-precorrin 6. Cobalt-precorrin 6 + NADH + H+ <=> Cobalt-dihydro-precorrin 6 + NAD+ (R05812, EC 1.3.1.106). Catalysed by precorrin-6A/cobalt-precorrin-6A reductase: C0216_09515.
Cobalt-dihydro-precorrin 6 => Cobalt-precorrin 7. Cobalt-dihydro-precorrin 6 + S-Adenosyl-L-methionine <=> Cobalt-precorrin 7 + S-Adenosyl-L-homocysteine + CO2 (R07774, EC 2.1.1.196). Catalysed by precorrin-6B C5,15-methyltransferase / cobalt-precorrin-6B C5,C15-methyltransferase: C0216_09525, cbiE.
Cobalt-precorrin 7 => Cobalt-precorrin 8. Cobalt-precorrin 7 + S-Adenosyl-L-methionine <=> Cobalt-precorrin 8 + S-Adenosyl-L-homocysteine (R07775, EC 2.1.1.289). Catalysed by precorrin-6B C5,15-methyltransferase / cobalt-precorrin-6B C5,C15-methyltransferase: C0216_09525, cbiE.
Cobalt-precorrin 8 <=> Cobyrinate (R05814, EC 5.4.99.60). Catalysed by precorrin-8X/cobalt-precorrin-8 methylmutase: C0216_09505.
Cobyrinate => Cob(II)yrinate a,c diamide. Cobyrinate + 2 L-Glutamine + 2 ATP + 2 H2O <=> Cob(II)yrinate a,c diamide + 2 L-Glutamate + 2 ADP + 2 Orthophosphate (R05815, EC 6.3.5.11). Catalysed by cobyrinic acid a,c-diamide synthase: C0216_22540.
Malonyl-[acp] methyl ester => 3-Ketoglutaryl-[acp] methyl ester. Malonyl-[acp] methyl ester + Malonyl-[acyl-carrier protein] <=> 3-Ketoglutaryl-[acp] methyl ester + CO2 + Acyl-carrier protein (R10115, EC 2.3.1.179). Catalysed by 3-oxoacyl-[acyl-carrier-protein] synthase II: fabF (C0216_24890).
3-Ketoglutaryl-[acp] methyl ester => 3-Hydroxyglutaryl-[acp] methyl ester. 3-Ketoglutaryl-[acp] methyl ester + NADPH + H+ <=> 3-Hydroxyglutaryl-[acp] methyl ester + NADP+ (R10116, EC 1.1.1.100). Catalysed by 3-oxoacyl-[acyl-carrier protein] reductase: C0216_09710, C0216_19955, fabG (C0216_22365), C0216_22450.
Glutaryl-[acp] methyl ester => 3-Ketopimeloyl-[acp] methyl ester. Glutaryl-[acp] methyl ester + Malonyl-[acyl-carrier protein] <=> 3-Ketopimeloyl-[acp] methyl ester + CO2 + Acyl-carrier protein (R10119, EC 2.3.1.179). Catalysed by 3-oxoacyl-[acyl-carrier-protein] synthase II: fabF.
3-Ketopimeloyl-[acp] methyl ester => 3-Hydroxypimeloyl-[acp] methyl ester. 3-Ketopimeloyl-[acp] methyl ester + NADPH + H+ <=> 3-Hydroxypimeloyl-[acp] methyl ester + NADP+ (R10120, EC 1.1.1.100). Catalysed by 3-oxoacyl-[acyl-carrier protein] reductase: C0216_09710, C0216_19955, fabG, C0216_22450.
Demethylmenaquinol => Menaquinol. Demethylmenaquinol + S-Adenosyl-L-methionine <=> Menaquinol + S-Adenosyl-L-homocysteine (R09736, EC 2.1.1.163). Catalysed by demethylmenaquinone methyltransferase / 2-methoxy-6-polyprenyl-1,4-benzoquinol methylase: C0216_02450.
4-Hydroxybenzoate + all-trans-Polyprenyl diphosphate => 4-Hydroxy-3-polyprenylbenzoate. all-trans-Polyprenyl diphosphate + 4-Hydroxybenzoate <=> 4-Hydroxy-3-polyprenylbenzoate + Diphosphate (R05000, EC 2.5.1.39). Catalysed by 4-hydroxybenzoate polyprenyltransferase: C0216_02315.
4-Hydroxy-3-polyprenylbenzoate => 2-Polyprenylphenol. 2-Polyprenylphenol + CO2 <=> 4-Hydroxy-3-polyprenylbenzoate (R04985, EC 4.1.1.98). Catalysed by 4-hydroxy-3-polyprenylbenzoate decarboxylase: C0216_02305; flavin prenyltransferase: C0216_02330.
2-Methoxy-6-all-trans-polyprenyl-1,4-benzoquinol => 5-Methoxy-2-methyl-3-(all-trans-polyprenyl)benzene-1,4-diol. S-Adenosyl-L-methionine + 2-Methoxy-6-all-trans-polyprenyl-1,4-benzoquinol <=> S-Adenosyl-L-homocysteine + 5-Methoxy-2-methyl-3-(all-trans-polyprenyl)benzene-1,4-diol (R09737, EC 2.1.1.201). Catalysed by demethylmenaquinone methyltransferase / 2-methoxy-6-polyprenyl-1,4-benzoquinol methylase: C0216_02450.
D-Fructose 6-phosphate => D-Mannose 6-phosphate. D-Mannose 6-phosphate <=> D-Fructose 6-phosphate (R00772, EC 5.3.1.8). Catalysed by mannose-6-phosphate isomerase: manA (C0216_27045).
D-Mannose 1-phosphate => GDP-mannose. GTP + D-Mannose 1-phosphate <=> Diphosphate + GDP-mannose (R00885, EC 2.7.7.13). Catalysed by mannose-1-phosphate guanylyltransferase: C0216_27160.
7,8-Dihydroneopterin => 6-(Hydroxymethyl)-7,8-dihydropterin. 7,8-Dihydroneopterin <=> Glycolaldehyde + 6-(Hydroxymethyl)-7,8-dihydropterin (R03504, EC 4.1.2.25). Catalysed by 7,8-dihydroneopterin aldolase/epimerase/oxygenase: folB (C0216_01770).
6-(Hydroxymethyl)-7,8-dihydropterin => Dihydropteroate. 6-(Hydroxymethyl)-7,8-dihydropterin + 4-Aminobenzoate <=> Dihydropteroate + H2O (R03066, EC 2.5.1.15). Catalysed by dihydropteroate synthase: folP (C0216_01780).
6-Hydroxymethyl-7,8-dihydropterin diphosphate => Dihydropteroate. 6-Hydroxymethyl-7,8-dihydropterin diphosphate + 4-Aminobenzoate <=> Diphosphate + Dihydropteroate (R03067, EC 2.5.1.15). Catalysed by dihydropteroate synthase: folP.
Dihydropteroate => Dihydrofolate. ATP + Dihydropteroate + L-Glutamate <=> ADP + Orthophosphate + Dihydrofolate (R02237, EC 6.3.2.12, 6.3.2.17). Catalysed by dihydrofolate synthase / folylpolyglutamate synthase: C0216_25540.
D-Glucose 1-phosphate => UDP-glucose. UTP + D-Glucose 1-phosphate <=> Diphosphate + UDP-glucose (R00289, EC 2.7.7.9). Catalysed by UTP--glucose-1-phosphate uridylyltransferase: galU (C0216_27740).
UDP-glucose => UDP-glucuronate. UDP-glucose + H2O + 2 NAD+ <=> UDP-glucuronate + 2 NADH + 2 H+ (R00286, EC 1.1.1.22). Catalysed by UDPglucose 6-dehydrogenase: C0216_27170.
2-Oxo-3-hydroxy-4-phosphobutanoate <=> O-Phospho-4-hydroxy-L-threonine. O-Phospho-4-hydroxy-L-threonine + 2-Oxoglutarate <=> 2-Oxo-3-hydroxy-4-phosphobutanoate + L-Glutamate (R05085, EC 2.6.1.52). Catalysed by phosphoserine aminotransferase: serC (C0216_28500).
Pyridoxine phosphate => Pyridoxal phosphate. Pyridoxine phosphate + Oxygen <=> Hydrogen peroxide + Pyridoxal phosphate (R00278, EC 1.4.3.5). Catalysed by pyridoxamine 5'-phosphate oxidase: C0216_28225, pdxH (C0216_28440).
(2S)-2-Phospholactate => (2S)-Lactyl-2-diphospho-5'-guanosine. (2S)-2-Phospholactate + GTP <=> (2S)-Lactyl-2-diphospho-5'-guanosine + Diphosphate (R09397, EC 2.7.7.68). Catalysed by 2-phospho-L-lactate/phosphoenolpyruvate guanylyltransferase: cofC (C0216_06565).
(2S)-Lactyl-2-diphospho-5'-guanosine + 7,8-Didemethyl-8-hydroxy-5-deazariboflavin => Coenzyme F420-0. 7,8-Didemethyl-8-hydroxy-5-deazariboflavin + (2S)-Lactyl-2-diphospho-5'-guanosine <=> Coenzyme F420-0 + GMP (R09398, EC 2.7.8.28). Catalysed by LPPG:FO 2-phospho-L-lactate transferase: C0216_27100.
3-Aminopropanal => beta-Alanine. 3-Aminopropanal + NAD+ + H2O <=> beta-Alanine + NADH + H+ (R00904, EC 1.2.1.3). Catalysed by aldehyde dehydrogenase (NAD+): C0216_01695, C0216_03710, C0216_21910, C0216_24585.
8-Amino-7-(carboxyamino)nonanoate => Dethiobiotin. 8-Amino-7-(carboxyamino)nonanoate + ATP <=> Dethiobiotin + ADP + Orthophosphate (R12934, EC 6.3.3.3). Catalysed by dethiobiotin synthetase: C0216_19700.
D-Ribose 5-phosphate + D-Glyceraldehyde 3-phosphate + L-Glutamine => Pyridoxal phosphate. D-Ribose 5-phosphate + D-Glyceraldehyde 3-phosphate + L-Glutamine <=> Pyridoxal phosphate + L-Glutamate + 3 H2O + Orthophosphate (R10089, EC 4.3.3.6). Catalysed by pyridoxal 5'-phosphate synthase pdxS subunit: C0216_21005; pyridoxal 5'-phosphate synthase pdxT subunit: C0216_21000.
7,8-Dihydroneopterin 3'-triphosphate => 7,8-Dihydroneopterin. 7,8-Dihydroneopterin 3'-triphosphate + 3 H2O <=> 7,8-Dihydroneopterin + 3 Orthophosphate (R04620, EC 3.1.3.1). Catalysed by alkaline phosphatase D: C0216_23365.
Chorismate => 4-Amino-4-deoxychorismate. Chorismate + L-Glutamine <=> 4-Amino-4-deoxychorismate + L-Glutamate (R01716, EC 2.6.1.85). Catalysed by para-aminobenzoate synthetase component II: C0216_00115; para-aminobenzoate synthetase component I: C0216_21135; para-aminobenzoate synthetase: pabB (C0216_00405), pabB (C0216_12695).
Phylloquinone => Phylloquinol. Phylloquinone + NADH + H+ <=> Phylloquinol + NAD+ (R03816, EC 1.6.5.2). Catalysed by NAD(P)H dehydrogenase (quinone): C0216_28415; NAD(P)H dehydrogenase (quinone): C0216_01255, C0216_08025; NAD(P)H dehydrogenase (quinone): C0216_02610, C0216_28530.
Heme => Heme O. Heme + H2O + trans,trans-Farnesyl diphosphate <=> Heme O + Diphosphate (R07411, EC 2.5.1.141). Catalysed by heme o synthase: C0216_22725.
Heme O => Heme A. Heme O + H2O + 2 Acceptor <=> Heme A + 2 Reduced acceptor (R07412, EC 1.17.99.9). Catalysed by heme a synthase: C0216_22715.
GTP => 7,8-Dihydroneopterin 3'-triphosphate. GTP + H2O <=> 7,8-Dihydroneopterin 3'-triphosphate + Formate (R00424, EC 3.5.4.16). Catalysed by GTP cyclohydrolase IA: folE (C0216_01755).
4-Methyl-5-(2-phosphooxyethyl)thiazole + 4-Amino-5-hydroxymethyl-2-methylpyrimidine diphosphate => Thiamin monophosphate. 4-Amino-5-hydroxymethyl-2-methylpyrimidine diphosphate + 4-Methyl-5-(2-phosphooxyethyl)thiazole <=> Diphosphate + Thiamin monophosphate (R03223, EC 2.5.1.3). Catalysed by thiamine-phosphate pyrophosphorylase: C0216_23570.
Menaquinone => Menaquinol. Menaquinone + H+ + NADH <=> Menaquinol + NAD+ (R02964, EC 1.6.5.2). Catalysed by NAD(P)H dehydrogenase (quinone): C0216_28415; NAD(P)H dehydrogenase (quinone): C0216_01255, C0216_08025; NAD(P)H dehydrogenase (quinone): C0216_02610, C0216_28530.
NAD+ => NADP+. ATP + NAD+ <=> ADP + NADP+ (R00104, EC 2.7.1.23). Catalysed by NAD+ kinase: C0216_22190.
Tetrahydrofolate <=> THF-L-glutamate. ATP + Tetrahydrofolate + L-Glutamate <=> ADP + Orthophosphate + THF-L-glutamate (R00942, EC 6.3.2.17). Catalysed by dihydrofolate synthase / folylpolyglutamate synthase: C0216_25540.
4-Amino-5-hydroxymethyl-2-methylpyrimidine => 4-Amino-2-methyl-5-(phosphooxymethyl)pyrimidine. ATP + 4-Amino-5-hydroxymethyl-2-methylpyrimidine <=> ADP + 4-Amino-2-methyl-5-(phosphooxymethyl)pyrimidine (R03471, EC 2.7.1.49). Catalysed by hydroxymethylpyrimidine/phosphomethylpyrimidine kinase: thiD.
Enzyme N6-(dihydrolipoyl)lysine <=> Enzyme N6-(lipoyl)lysine. Enzyme N6-(dihydrolipoyl)lysine + NAD+ <=> Enzyme N6-(lipoyl)lysine + NADH + H+ (R07618, EC 1.8.1.4). Catalysed by dihydrolipoyl dehydrogenase: lpdA (C0216_23935).
L-Methionine => S-Adenosyl-L-methionine. Orthophosphate + Diphosphate + S-Adenosyl-L-methionine <=> ATP + L-Methionine + H2O (R00177, EC 2.5.1.6). Catalysed by S-adenosylmethionine synthetase: C0216_20770.
Nicotinamide => Nicotinate. Nicotinamide + H2O <=> Nicotinate + Ammonia (R01268, EC 3.5.1.19). Catalysed by nicotinamidase/pyrazinamidase: C0216_26615.
Nicotinate => Nicotinate D-ribonucleotide. Nicotinate D-ribonucleotide + Diphosphate + ADP + Orthophosphate <=> Nicotinate + 5-Phospho-alpha-D-ribose 1-diphosphate + ATP + H2O + H+ (R01724, EC 6.3.4.21). Catalysed by nicotinate phosphoribosyltransferase: C0216_13005, C0216_26610.
Cob(I)alamin => Cobamide coenzyme. ATP + Cob(I)alamin <=> Triphosphate + Cobamide coenzyme (R01492, EC 2.5.1.17). Catalysed by cob(I)alamin adenosyltransferase: C0216_05725; cob(I)alamin adenosyltransferase: cobO.
3-(4-Hydroxyphenyl)pyruvate => Homogentisate. 3-(4-Hydroxyphenyl)pyruvate + Oxygen <=> Homogentisate + CO2 (R02521, EC 1.13.11.27). Catalysed by 4-hydroxyphenylpyruvate dioxygenase: hppD (C0216_26660).
L-Cysteine => [Enzyme]-S-sulfanylcysteine. [Enzyme]-cysteine + L-Cysteine <=> [Enzyme]-S-sulfanylcysteine + L-Alanine (R07460, EC 2.8.1.7). Catalysed by cysteine desulfurase: C0216_06215, C0216_23810.
THF-polyglutamate <=> THF-polyglutamate. ATP + THF-polyglutamate(n) + L-Glutamate <=> ADP + Orthophosphate + THF-polyglutamate(n+1) (R04241, EC 6.3.2.17). Catalysed by dihydrofolate synthase / folylpolyglutamate synthase: C0216_25540.

## Other genes on the map
folK (C0216_01765): 2-amino-4-hydroxy-6-hydroxymethyldihydropteridine diphosphokinase [K00950; EC 2.7.6.3]

## Modules complete in this genome
Adenine ribonucleotide biosynthesis, IMP => ADP,ATP (M00049)
Pyrimidine ribonucleotide biosynthesis, UMP => UDP/UTP,CDP/CTP (M00052)
NAD biosynthesis, aspartate => quinolinate => NAD (M00115)
Glutathione biosynthesis, glutamate => glutathione (M00118)
Pantothenate biosynthesis, valine/L-aspartate => pantothenate (M00119)
Coenzyme A biosynthesis, pantothenate => CoA (M00120)
Cobalamin biosynthesis, cobyrinate a,c-diamide => cobalamin (M00122)
Biotin biosynthesis, pimeloyl-ACP/CoA => biotin (M00123)
Siroheme biosynthesis, glutamyl-tRNA => siroheme (M00846)
Lipoic acid biosynthesis, plants and bacteria, octanoyl-ACP => dihydrolipoyl-E2/H (M00881)
Heme biosynthesis, bacteria, glutamyl-tRNA => coproporphyrin III => heme (M00926)
Pyridoxal phosphate biosynthesis, R5P + glyceraldehyde-3P + glutamine => pyridoxal-P (M00916)
Menaquinone biosynthesis, futalosine pathway (M00930)
